One subsystem of KBase model GCF_000724485.1, a genome-scale metabolic model of Bacillus methanolicus MGA3: 4 reactions and 3 genes.
The model file names no subsystems; reactions are grouped by the subsystem or pathway that their identifiers have in BiGG, VMH, KEGG or MetaCyc, so a group may be only a fragment of its pathway.

- APS + trdrd => AMP + H+ + Sulfite + trdox in the cytosol. AMP,sulfite:thioredoxin-disulfide oxidoreductase(adenosine-5'-phosphosulfate-forming) (EC 1.8.4.10), encoded by BMMGA3_RS02525.
- 3 H2O + 3 NADP + H2S <=> 3 NADPH + 3 H+ + Sulfite in the cytosol. hydrogen-sulfide:NADP+ oxidoreductase (EC 1.8.1.2, 1.8.2.2), encoded by BMMGA3_RS07155.
- 3-phosphoadenylylsulfate + trdrd => Adenosine 3-5-bisphosphate + H+ + Sulfite + trdox in the cytosol. adenosine 3',5'-bisphosphate,sulfite:oxidized-thioredoxin oxidoreductase (3'-phosphoadenosine-5'-phosphosulfate -forming) (EC 1.8.4.8), encoded by BMMGA3_RS02525.
- O2 + FMNH2 + methanesulfonate => H2O + FMN + Formaldehyde + H+ + Sulfite in the cytosol. FMNH2-dependent monooxygenase (methanesulfonate) (EC 1.14.14.34), encoded by BMMGA3_RS07705.

Genes: BMMGA3_RS02525, BMMGA3_RS07705, BMMGA3_RS07155

Subsystem: Sulfur metabolism